1437007.3 (emmamglass/PATHGENN): Vitamin B6 metabolism
Organism: Streptococcus pyogenes STAB902
5 reactions and 3 genes.
The model file names no subsystems; reactions are grouped by the subsystem or pathway that their identifiers have in BiGG, VMH, KEGG or MetaCyc, so a group may be only a fragment of its pathway.
The model names genes by KEGG entries, such as rhj:HZY79_12550. These are probably homologs, not this organism's own genes.

1. NAD-dependent threonine 4-phosphate dehydrogenase (rxn03951_c), EC 1.1.1.262
   4-(Phosphonooxy)-threonine + NAD <=> 2-Amino-3-oxo-4-phosphonooxybutyrate + NADH + H+  (cytosol)
   Genes: rhj:HZY79_12550

2. rxn05116 (rxn05116_c)
   H+ + 2-Amino-3-oxo-4-phosphonooxybutyrate => 3-Amino-2-oxopropyl phosphate + CO2  (cytosol)
   Genes: rhj:HZY79_12550

3. Rxnbwi-11.D (rxn38691_c), EC 2.7.1.35
   Pyridoxal + ATP <=> Pyridoxal phosphate + ADP + H+  (cytosol)
   Genes: spm:spyM18_1965 or spg:SpyM3_0849

4. 2.7.1.35 (Plastidal) (rxn38692_c), EC 2.7.1.-
   Pyridoxol + ATP <=> Pyridoxine phosphate + ADP + H+  (cytosol)
   Genes: spm:spyM18_1965 or spg:SpyM3_0849

5. 2.7.1.35 (Plastidal) (rxn38694_c)
   PM + ATP <=> Pyridoxamine phosphate + ADP + H+  (cytosol)
   Genes: spm:spyM18_1965 or spg:SpyM3_0849